Carotenoid biosynthesis in an organism or community that the file does not name
Subsystem of ModelinRefCondition_dgdg160_c (bgoli/cbmpy-dev), a genome-scale metabolic model of an organism or community that the file does not name. It holds 13 reactions.
The model file names no subsystems; reactions are grouped by the subsystem or pathway that their identifiers have in BiGG, VMH, KEGG or MetaCyc, so a group may be only a fragment of its pathway.

- 2 Geranylgeranyl diphosphate → Diphosphate + Prephytoene diphosphate in the cytosol. Geranylgeranyl-diphosphate_geranylgeranyl-diphosphate geranylgeranyltransferase (EC 2.5.1.32, 2.5.1.99), no gene assigned.
- Prephytoene diphosphate → Diphosphate + Phytoene in the cytosol. prephytoene diphosphate_geranylgeranyl-diphosphategeranylgeranyltransferase, no gene assigned.
- Nicotinamide adenine dinucleotide + Phytoene → H+ + Nicotinamide adenine dinucleotide - reduced + Phytofluene in the cytosol. Phytoene dehydrogenase, no gene assigned.
- Nicotinamide adenine dinucleotide phosphate + Phytofluene → H+ + Nicotinamide adenine dinucleotide phosphate - reduced + zeta-Carotene in the cytosol. Phytofluene dehydrogenase(2), no gene assigned.
- H+ + O2 + Nicotinamide adenine dinucleotide phosphate - reduced + zeta-Carotene → 2 H2O + Nicotinamide adenine dinucleotide phosphate + Neurosporene in the cytosol. zeta-carotene desaturase, no gene assigned.
- H+ + O2 + Nicotinamide adenine dinucleotide phosphate - reduced + Neurosporene → 2 H2O + Nicotinamide adenine dinucleotide phosphate + Lycopene in the cytosol. zeta-carotene desaturase(2), no gene assigned.
- Lycopene → gamma-Carotene in the cytosol. Lycopene cyclase (EC 5.5.1.19), no gene assigned.
- gamma-Carotene → beta-Carotene in the cytosol. gamma carotene bcyclase (EC 5.5.1.19), no gene assigned.
- O2 + beta-Carotene → H2O + Echinenone in the cytosol. beta-carotene ketolase (EC 1.13.99, 1.14.99), no gene assigned.
- H+ + O2 + Nicotinamide adenine dinucleotide phosphate - reduced + beta-Carotene → H2O + Nicotinamide adenine dinucleotide phosphate + beta-Cryptoxanthin in the cytosol. beta-carotene hydroxylase, no gene assigned.
- H+ + O2 + Nicotinamide adenine dinucleotide phosphate - reduced + beta-Cryptoxanthin → H2O + Nicotinamide adenine dinucleotide phosphate + Zeaxanthin in the cytosol. beta-carotene hydroxylase, no gene assigned.
- Nicotinamide adenine dinucleotide + Phytofluene → H+ + Nicotinamide adenine dinucleotide - reduced + zeta-Carotene in the cytosol. Phytofluene dehydrogenase, no gene assigned.
- Nicotinamide adenine dinucleotide phosphate + Phytoene → H+ + Nicotinamide adenine dinucleotide phosphate - reduced + Phytofluene in the cytosol. Phytoene dehydrogenase(2), no gene assigned.